One subsystem of 28131.7 (emmamglass/Bacterial_Pathogens_GENRE_Database), a genome-scale metabolic model of Prevotella intermedia: 7 reactions and 19 genes.
The model file names no subsystems; reactions are grouped by the subsystem or pathway that their identifiers have in BiGG, VMH, KEGG or MetaCyc, so a group may be only a fragment of its pathway.
The model names genes by KEGG entries, such as pit:PIN17_A0842. These are probably homologs, not this organism's own genes.

1. Selenocystathionine L-homocysteine-lyase (deaminating), EC 4.4.1.8
   Selenocystathionine + H2O <-> Selenohomocysteine + NH3 + Pyruvate  (cytosol)
   Genes: pit:PIN17_A0842

2. 5-methyltetrahydropteroyltri-L-glutamate:L-selenohomocysteine Se-methyltransferase, EC 2.1.1.13, 2.1.1.14
   5-Methyltetrahydropteroyltri-L-glutamate + Selenohomocysteine <-> Tetrahydropteroyltri-L-glutamate + Selenomethionine  (cytosol)
   Genes: daa:AKL17_2636

3. Selenomethionine:tRNAMet ligase (AMP-forming), EC 6.1.1.10
   ATP + 2 H+ + Selenomethionine + tRNA(Met) <-> Selenomethionyl-tRNA(Met) + PPi + AMP  (cytosol)
   Genes: pit:PIN17_A0720

4. ATP:selenate adenylyltransferase, EC 2.7.7.4
   Selenate + ATP <-> PPi + Adenylylselenate  (cytosol)
   Genes: aol:S58_11700 or nwi:Nwi_2764 or alus:STSP2_00020 or fte:Fluta_3921 or fer:FNB15_04195 or nde:NIDE0411 or swp:swp_1589

5. Hydrogen selenide:NADP+ oxidoreductase, EC 1.8.1.-, 1.8.1.9
   Selenite + 3 NADPH + 4 H+ <-> 3 H2O + 3 NADP + Selenide  (cytosol)
   Genes: bge:BC1002_4916 or tfa:BW733_11380 or pit:PIN17_0291 or taci:TDSAC_0959 or tsm:ASU32_13775

6. CHLREDRAFT_179884 aminotransferase-like protein [SP:A8JGE3_CHLRE], EC 4.4.1.16
   Selenocysteine + AH2 <-> L-Alanine + Selenide + A  (cytosol)
   Genes: pit:PIN17_A0369 or rvi:RVIR1_05940 or mars:A8C75_13210 or rhj:HZY79_11435

7. methaneselenol:NADP+ oxidoreductase, EC 1.8.1.9
   Methylselenic acid + 2 NADPH + 3 H+ <-> Methaneselenol + 2 H2O + 2 NADP  (cytosol)
   Genes: bge:BC1002_4916 or tfa:BW733_11380 or pit:PIN17_0291 or taci:TDSAC_0959 or tsm:ASU32_13775

Subsystem: Selenocompound metabolism